Transport, Inner Membrane in Escherichia coli (genome 562.28394) (part 1 of 2)
Subsystem of BiGGr 562_28394, a genome-scale metabolic model of Escherichia coli (genome 562.28394). It holds 301 reactions and 280 genes.
The model file names no subsystems; reactions are grouped by the subsystem or pathway that their identifiers have in BiGG, VMH, KEGG or MetaCyc, so a group may be only a fragment of its pathway.

reaction | equation | compartment | EC | gene rule | PMID
sucrose transport via PEP:Pyr  (periplasm) | phosphonatoenolpyruvate [cytosol] + sucrose [periplasm] → pyruvate [cytosol] + sucrose 6(F)-phosphate(2-) [cytosol] | several | - | IHKEDPDF_02424 and IHKEDPDF_02422 and IHKEDPDF_02423 and IHKEDPDF_02436 | -
pyruvate reversible transport via proton symport (periplasm) | hydron [periplasm] + pyruvate [periplasm] ⇌ hydron [cytosol] + pyruvate [cytosol] | several | - | - | -
2-oxoglutarate reversible transport via symport (periplasm) | 2-oxoglutarate(2-) [periplasm] + hydron [periplasm] ⇌ 2-oxoglutarate(2-) [cytosol] + hydron [cytosol] | several | - | IHKEDPDF_02597 | -
L-tryptophan reversible transport via proton symport (periplasm) | hydron [periplasm] + L-tryptophan zwitterion [periplasm] ⇌ hydron [cytosol] + L-tryptophan zwitterion [cytosol] | several | - | IHKEDPDF_03154 or IHKEDPDF_03711 or IHKEDPDF_00106 | -
L-tyrosine reversible transport via proton symport (periplasm) | hydron [periplasm] + L-tyrosine [periplasm] ⇌ hydron [cytosol] + L-tyrosine [cytosol] | several | - | IHKEDPDF_01911 or IHKEDPDF_00106 | -
Xanthosine transport via proton symport (periplasm) | hydron [periplasm] + xanthosine [periplasm] ⇌ hydron [cytosol] + xanthosine [cytosol] | several | - | IHKEDPDF_02412 | -
acetoacetate transport via proton symport  (periplasm) | acetoacetate [periplasm] + hydron [periplasm] ⇌ acetoacetate [cytosol] + hydron [cytosol] | several | - | IHKEDPDF_02226 | -
L-arabinose transport via proton symport (periplasm) | aldehydo-L-arabinose [periplasm] + hydron [periplasm] ⇌ aldehydo-L-arabinose [cytosol] + hydron [cytosol] | several | - | IHKEDPDF_02846 | -
L-arabinose transport via proton antiport (periplasm) | aldehydo-L-arabinose [cytosol] + hydron [periplasm] → aldehydo-L-arabinose [periplasm] + hydron [cytosol] | several | - | IHKEDPDF_01529 | -
L-arabinose transport via ABC system (periplasm) | aldehydo-L-arabinose [periplasm] + ATP(4-) [cytosol] + H2O [cytosol] → ADP(3-) [cytosol] + aldehydo-L-arabinose [cytosol] + hydron [cytosol] + phosphate [cytosol] | several | 3.6.3.17 | IHKEDPDF_01903 and IHKEDPDF_01905 and IHKEDPDF_01904 | -
adenine transport via proton symport (reversible) (periplasm) | adenine [periplasm] + hydron [periplasm] ⇌ adenine [cytosol] + hydron [cytosol] | several | - | IHKEDPDF_03655 or IHKEDPDF_03716 or IHKEDPDF_03666 | -
allantoin transport in via proton symport (periplasm) | 1-(5-hydroxy-2-oxo-2,3-dihydroimidazol-4-yl)urea [periplasm] + hydron [periplasm] ⇌ 1-(5-hydroxy-2-oxo-2,3-dihydroimidazol-4-yl)urea [cytosol] + hydron [cytosol] | several | - | IHKEDPDF_00507 | -
L-asparagine reversible transport via proton symport (periplasm) | L-asparagine [periplasm] + hydron [periplasm] ⇌ L-asparagine [cytosol] + hydron [cytosol] | several | - | IHKEDPDF_01455 | -
L-fucose transport via proton symport (periplasm) | alpha-L-fucose [periplasm] + hydron [periplasm] ⇌ alpha-L-fucose [cytosol] + hydron [cytosol] | several | - | IHKEDPDF_02805 | -
D-galactarte transport via proton symport, reversible (periplasm) | galactarate(2-) [periplasm] + hydron [periplasm] ⇌ galactarate(2-) [cytosol] + hydron [cytosol] | several | - | IHKEDPDF_02793 or IHKEDPDF_03120 | -
acetate reversible transport via proton symport (periplasm) | acetate [periplasm] + hydron [periplasm] ⇌ acetate [cytosol] + hydron [cytosol] | several | - | IHKEDPDF_00009 | -
2-dehydro-3-deoxy-D-gluconate transport via proton symport, reversible (periplasm) | 2-dehydro-3-deoxy-D-gluconate [periplasm] + hydron [periplasm] ⇌ 2-dehydro-3-deoxy-D-gluconate [cytosol] + hydron [cytosol] | several | - | IHKEDPDF_03909 | -
Butyrate transport via proton symport, reversible (periplasm) | butyrate [periplasm] + hydron [periplasm] ⇌ butyrate [cytosol] + hydron [cytosol] | several | - | IHKEDPDF_02226 | -
L-carnitine outward transport (H+ antiport) | (R)-carnitine [periplasm] + hydron [periplasm] ⇌ (R)-carnitine [cytosol] + hydron [cytosol] | several | - | IHKEDPDF_04116 | -
D-carnitine outward transport (H+ antiport) | (S)-carnitine [periplasm] + hydron [periplasm] ⇌ (S)-carnitine [cytosol] + hydron [cytosol] | several | - | IHKEDPDF_04116 | -
L-carnitine/D-carnitine antiporter (periplasm) | (S)-carnitine [cytosol] + (R)-carnitine [periplasm] → (S)-carnitine [periplasm] + (R)-carnitine [cytosol] | several | - | IHKEDPDF_00037 | -
D-carnitine transport via ABC system (periplasm) | ATP(4-) [cytosol] + (S)-carnitine [periplasm] + H2O [cytosol] → ADP(3-) [cytosol] + (S)-carnitine [cytosol] + hydron [cytosol] + phosphate [cytosol] | several | - | IHKEDPDF_02681 and IHKEDPDF_02679 and IHKEDPDF_02680 | -
cronobetaine outward transport (H+ antiport) | (E)-4-(trimethylammonio)but-2-enoate [periplasm] + hydron [periplasm] ⇌ (E)-4-(trimethylammonio)but-2-enoate [cytosol] + hydron [cytosol] | several | - | IHKEDPDF_04116 | -
phenylacetaldehyde reversible transport via proton symport (periplasm) | hydron [periplasm] + phenylacetaldehyde [periplasm] ⇌ hydron [cytosol] + phenylacetaldehyde [cytosol] | several | - | - | -
L-lactate reversible transport via proton symport (periplasm) | hydron [periplasm] + (S)-lactate [periplasm] ⇌ hydron [cytosol] + (S)-lactate [cytosol] | several | - | IHKEDPDF_03604 or IHKEDPDF_02975 | -
L-idonate transport via proton symport, reversible (periplasm) | hydron [periplasm] + L-idonate [periplasm] ⇌ hydron [cytosol] + L-idonate [cytosol] | several | 3.6.3 | IHKEDPDF_04269 | -
Indole transport via proton symport, irreversible (periplasm) | hydron [cytosol] + 3H-indole [cytosol] → hydron [periplasm] + 3H-indole [periplasm] | several | - | IHKEDPDF_03258 and IHKEDPDF_03257 and IHKEDPDF_03033 | -
succinate transport via proton symport (2 H) (periplasm) | 2 hydron [periplasm] + succinate(2-) [periplasm] → 2 hydron [cytosol] + succinate(2-) [cytosol] | several | - | IHKEDPDF_03524 or IHKEDPDF_00009 | -
L-proline reversible transport via proton symport (periplasm) | hydron [periplasm] + L-proline [periplasm] ⇌ hydron [cytosol] + L-proline [cytosol] | several | - | IHKEDPDF_04116 or IHKEDPDF_00401 | -
D-fructuronate transport via proton symport, reversible (periplasm) | D-fructofuranuronate [periplasm] + hydron [periplasm] ⇌ D-fructofuranuronate [cytosol] + hydron [cytosol] | several | - | IHKEDPDF_04329 | -
D-glycerate transport via proton symport, reversible (periplasm) | D-glycerate [periplasm] + hydron [periplasm] ⇌ D-glycerate [cytosol] + hydron [cytosol] | several | - | IHKEDPDF_03120 or IHKEDPDF_02793 | -
L-glutamate transport via proton symport, reversible (periplasm) | L-glutamate(1-) [periplasm] + hydron [periplasm] ⇌ L-glutamate(1-) [cytosol] + hydron [cytosol] | several | - | IHKEDPDF_04081 | -
4-aminobutyrate/glutamate antiport (periplasm) | gamma-aminobutyric acid [cytosol] + L-glutamate(1-) [periplasm] ⇌ gamma-aminobutyric acid [periplasm] + L-glutamate(1-) [cytosol] | several | - | IHKEDPDF_01494 | -
4-aminobutyrate transport in via proton symport (periplasm) | gamma-aminobutyric acid [periplasm] + hydron [periplasm] → gamma-aminobutyric acid [cytosol] + hydron [cytosol] | several | - | IHKEDPDF_02665 | -
3-hydroxycinnamic acid transport via proton symport, reversible (periplasm) | trans-3-coumarate [periplasm] + hydron [periplasm] ⇌ trans-3-coumarate [cytosol] + hydron [cytosol] | several | - | IHKEDPDF_00353 | -
L-histidine reversible transport via proton symport (periplasm) | hydron [periplasm] + L-histidine zwitterion [periplasm] ⇌ hydron [cytosol] + L-histidine zwitterion [cytosol] | several | - | IHKEDPDF_00106 | -
D-galacturonate transport via proton symport, reversible (periplasm) | aldehydo-D-galacturonate [periplasm] + hydron [periplasm] ⇌ aldehydo-D-galacturonate [cytosol] + hydron [cytosol] | several | - | IHKEDPDF_03091 | -
D-gluconate transport via proton symport, reversible (periplasm) | D-gluconate [periplasm] + hydron [periplasm] ⇌ D-gluconate [cytosol] + hydron [cytosol] | several | - | IHKEDPDF_04329 or IHKEDPDF_03428 or IHKEDPDF_03409 or IHKEDPDF_04269 | -
D-glucarate transport via proton symport, reversible (periplasm) | D-glucarate(2-) [periplasm] + hydron [periplasm] ⇌ D-glucarate(2-) [cytosol] + hydron [cytosol] | several | - | IHKEDPDF_03120 or IHKEDPDF_02793 | -
3-phenylpropionate transport via proton symport, reversible (periplasm) | hydron [periplasm] + 3-phenylpropionate [periplasm] ⇌ hydron [cytosol] + 3-phenylpropionate [cytosol] | several | - | IHKEDPDF_02546 | -
D-glucuronate transport via proton symport, reversible (periplasm) | D-glucopyranuronate [periplasm] + hydron [periplasm] ⇌ D-glucopyranuronate [cytosol] + hydron [cytosol] | several | - | IHKEDPDF_03909 or IHKEDPDF_03091 | -
glycolate transport via proton symport, reversible (periplasm) | glycolate [periplasm] + hydron [periplasm] ⇌ glycolate [cytosol] + hydron [cytosol] | several | - | IHKEDPDF_03604 or IHKEDPDF_02975 | -
3-(3-hydroxyphenyl)propionate transport via proton symport, reversible (periplasm) | 3-(3-hydroxyphenyl)propanoate [periplasm] + hydron [periplasm] ⇌ 3-(3-hydroxyphenyl)propanoate [cytosol] + hydron [cytosol] | several | - | IHKEDPDF_00353 | -
hexanoate transport via proton symport, reversible (periplasm) | hydron [periplasm] + hexanoate [periplasm] ⇌ hydron [cytosol] + hexanoate [cytosol] | several | - | IHKEDPDF_02226 | -
D-lactate transport via proton symport (periplasm) | hydron [periplasm] + (R)-lactate [periplasm] ⇌ hydron [cytosol] + (R)-lactate [cytosol] | several | - | IHKEDPDF_03604 or IHKEDPDF_02975 | -
L-phenylalanine reversible transport via proton symport (periplasm) | hydron [periplasm] + L-phenylalanine zwitterion [periplasm] ⇌ hydron [cytosol] + L-phenylalanine zwitterion [cytosol] | several | - | IHKEDPDF_00573 or IHKEDPDF_00106 | -
5-Dehydro-D-gluconate transport via proton symport, reversible (periplasm) | 5-dehydro-D-gluconate [periplasm] + hydron [periplasm] ⇌ 5-dehydro-D-gluconate [cytosol] + hydron [cytosol] | several | - | IHKEDPDF_04269 | -
5-Methylthio-D-ribose transport via proton symport (periplasm) | S-methyl-5-thio-D-ribofuranose [cytosol] + hydron [cytosol] → S-methyl-5-thio-D-ribofuranose [periplasm] + hydron [periplasm] | several | - | - | -
thymidine transport in via proton symport (periplasm) | hydron [periplasm] + thymidine [periplasm] → hydron [cytosol] + thymidine [cytosol] | several | - | IHKEDPDF_02965 or IHKEDPDF_02398 | -
3-hydroxypropionate transport via proton symport (periplasm) | 3-hydroxypropionate [cytosol] + hydron [cytosol] → 3-hydroxypropionate [periplasm] + hydron [periplasm] | several | - | - | -
D-xylose transport in via proton symport (periplasm) | hydron [periplasm] + D-xylopyranose [periplasm] → hydron [cytosol] + D-xylopyranose [cytosol] | several | - | IHKEDPDF_04031 | -
p-aminobenzoyl glutamate:H+ symporter | N-(4-aminobenzoyl)-L-glutamate [periplasm] + hydron [periplasm] ⇌ N-(4-aminobenzoyl)-L-glutamate [cytosol] + hydron [cytosol] | several | - | IHKEDPDF_01338 | -
uridine transport in via proton symport (periplasm) | hydron [periplasm] + uridine [periplasm] → hydron [cytosol] + uridine [cytosol] | several | - | IHKEDPDF_02412 | -
L-xylulose transport in via proton symport (periplasm) | hydron [periplasm] + L-xylulose [periplasm] → hydron [cytosol] + L-xylulose [cytosol] | several | - | IHKEDPDF_03576 and IHKEDPDF_03577 and IHKEDPDF_03578 | -
N-acetylneuraminate proton symport (periplasm) | N-acetyl-beta-neuraminate [periplasm] + hydron [periplasm] → N-acetyl-beta-neuraminate [cytosol] + hydron [cytosol] | several | - | IHKEDPDF_03218 | -
adenosine transport in via proton symport (periplasm) | adenosine [periplasm] + hydron [periplasm] → adenosine [cytosol] + hydron [cytosol] | several | - | IHKEDPDF_02965 or IHKEDPDF_02398 | -
L-aspartate transport in via proton symport (periplasm) | L-aspartate(1-) [periplasm] + hydron [periplasm] → L-aspartate(1-) [cytosol] + hydron [cytosol] | several | - | IHKEDPDF_04081 | -
succinate:aspartate antiporter (periplasm) | L-aspartate(1-) [periplasm] + succinate(2-) [cytosol] ⇌ L-aspartate(1-) [cytosol] + succinate(2-) [periplasm] | several | - | IHKEDPDF_04145 or IHKEDPDF_04129 or IHKEDPDF_00622 | -
L-aspartate uptake via facillitated diffusion | L-aspartate(1-) [periplasm] ⇌ L-aspartate(1-) [cytosol] | several | - | IHKEDPDF_01201 | -
succinate:fumarate antiporter (periplasm) | fumarate(2-) [periplasm] + succinate(2-) [cytosol] ⇌ fumarate(2-) [cytosol] + succinate(2-) [periplasm] | several | - | IHKEDPDF_04129 or IHKEDPDF_00622 or IHKEDPDF_04145 | -
fumarate transport via diffusion in (periplasm) | fumarate(2-) [periplasm] ⇌ fumarate(2-) [cytosol] | several | - | IHKEDPDF_01201 | -
Tartrate/succinate antiporter (periplasm) | succinate(2-) [cytosol] + L-tartrate(2-) [periplasm] ⇌ succinate(2-) [periplasm] + L-tartrate(2-) [cytosol] | several | - | IHKEDPDF_03061 | -
Succintate transport via proton symport (3 H) (periplasm) | 3 hydron [periplasm] + succinate(2-) [periplasm] → 3 hydron [cytosol] + succinate(2-) [cytosol] | several | - | IHKEDPDF_04129 or IHKEDPDF_04145 | -
Citrate transport via succinate antiport (periplasm) | citrate(3-) [periplasm] + succinate(2-) [cytosol] → citrate(3-) [cytosol] + succinate(2-) [periplasm] | several | - | IHKEDPDF_00613 | -
citrate transport out via proton antiport (periplasm) | citrate(3-) [cytosol] + hydron [periplasm] → citrate(3-) [periplasm] + hydron [cytosol] | several | - | - | -
succinate:malate antiporter (periplasm) | (S)-malate(2-) [periplasm] + succinate(2-) [cytosol] ⇌ (S)-malate(2-) [cytosol] + succinate(2-) [periplasm] | several | - | IHKEDPDF_04145 or IHKEDPDF_04129 or IHKEDPDF_00622 | -
L-malate transport out via proton antiport (periplasm) | hydron [periplasm] + (S)-malate(2-) [cytosol] → hydron [cytosol] + (S)-malate(2-) [periplasm] | several | - | - | -
Malate transport via proton symport (2 H) (periplasm) | 2 hydron [periplasm] + (S)-malate(2-) [periplasm] → 2 hydron [cytosol] + (S)-malate(2-) [cytosol] | several | - | IHKEDPDF_03524 | -
Malate transport via proton symport (3 H) (periplasm) | 3 hydron [periplasm] + (S)-malate(2-) [periplasm] → 3 hydron [cytosol] + (S)-malate(2-) [cytosol] | several | - | IHKEDPDF_04129 or IHKEDPDF_04145 | -
succinate:D-tartrate antiporter (periplasm) | succinate(2-) [cytosol] + D-tartrate(2-) [periplasm] ⇌ succinate(2-) [periplasm] + D-tartrate(2-) [cytosol] | several | - | IHKEDPDF_04129 | -
succinate transport via diffusion in (periplasm) | succinate(2-) [periplasm] ⇌ succinate(2-) [cytosol] | several | - | IHKEDPDF_01201 | -
Aspartate transport via proton symport (2 H) (periplasm) | L-aspartate(1-) [periplasm] + 2 hydron [periplasm] → L-aspartate(1-) [cytosol] + 2 hydron [cytosol] | several | - | IHKEDPDF_03524 | -
L-asparate transport via proton symport (3 H) (periplasm) | L-aspartate(1-) [periplasm] + 3 hydron [periplasm] → L-aspartate(1-) [cytosol] + 3 hydron [cytosol] | several | - | IHKEDPDF_04145 or IHKEDPDF_04129 | -
deoxyguanosine transport in via proton symport (periplasm) | 2'-deoxyguanosine [periplasm] + hydron [periplasm] → 2'-deoxyguanosine [cytosol] + hydron [cytosol] | several | - | IHKEDPDF_02965 | -
deoxyinosine transport in via proton symport (periplasm) | 2'-deoxyinosine [periplasm] + hydron [periplasm] → 2'-deoxyinosine [cytosol] + hydron [cytosol] | several | - | IHKEDPDF_02965 | -
deoxyuridine transport in via proton symport (periplasm) | 2'-deoxyuridine [periplasm] + hydron [periplasm] → 2'-deoxyuridine [cytosol] + hydron [cytosol] | several | - | IHKEDPDF_02398 or IHKEDPDF_02965 | -
D-galactose transport in via proton symport (periplasm) | alpha-D-galactose [periplasm] + hydron [periplasm] → alpha-D-galactose [cytosol] + hydron [cytosol] | several | - | IHKEDPDF_02944 | -
Fumarate transport via proton symport (2 H) (periplasm) | fumarate(2-) [periplasm] + 2 hydron [periplasm] → fumarate(2-) [cytosol] + 2 hydron [cytosol] | several | - | IHKEDPDF_03524 | -
Fumarate transport via proton symport (3 H) (periplasm) | fumarate(2-) [periplasm] + 3 hydron [periplasm] → fumarate(2-) [cytosol] + 3 hydron [cytosol] | several | - | IHKEDPDF_04145 or IHKEDPDF_04129 or IHKEDPDF_00622 | -
cytosine transport in via proton symport (periplasm) | cytosine [periplasm] + hydron [periplasm] → cytosine [cytosol] + hydron [cytosol] | several | - | IHKEDPDF_00336 | -
Cyanate transport via proton symport (periplasm) | cyanate [periplasm] + hydron [periplasm] → cyanate [cytosol] + hydron [cytosol] | several | - | IHKEDPDF_00341 | -
cytidine transport in via proton symport (periplasm) | cytidine [periplasm] + hydron [periplasm] → cytidine [cytosol] + hydron [cytosol] | several | - | IHKEDPDF_02398 or IHKEDPDF_02965 | -
deoxyadenosine transport in via proton symport (periplasm) | 2'-deoxyadenosine [periplasm] + hydron [periplasm] → 2'-deoxyadenosine [cytosol] + hydron [cytosol] | several | - | IHKEDPDF_02398 or IHKEDPDF_02965 | -
deoxycytidine transport in via proton symport (periplasm) | 2'-deoxycytidine [periplasm] + hydron [periplasm] → 2'-deoxycytidine [cytosol] + hydron [cytosol] | several | - | IHKEDPDF_02398 or IHKEDPDF_02965 | -
Lysine/Cadaverine antiporter (periplasm) | cadaverine(2+) [cytosol] + hydron [periplasm] + L-lysinium(1+) [periplasm] → cadaverine(2+) [periplasm] + hydron [cytosol] + L-lysinium(1+) [cytosol] | several | - | IHKEDPDF_04139 | -
L-lysine transport out via proton antiport (cytoplasm to periplasm) | hydron [periplasm] + L-lysinium(1+) [cytosol] → hydron [cytosol] + L-lysinium(1+) [periplasm] | several | - | IHKEDPDF_02927 or IHKEDPDF_00873 | -
L-lysine transport via ABC system (periplasm) | ATP(4-) [cytosol] + H2O [cytosol] + L-lysinium(1+) [periplasm] → ADP(3-) [cytosol] + hydron [cytosol] + L-lysinium(1+) [cytosol] + phosphate [cytosol] | several | 3.6.3.21 | IHKEDPDF_02314 and IHKEDPDF_02312 and IHKEDPDF_02316 and IHKEDPDF_02313 | -
L-lysine transport in via proton symport (periplasm) | hydron [periplasm] + L-lysinium(1+) [periplasm] → hydron [cytosol] + L-lysinium(1+) [cytosol] | several | - | IHKEDPDF_02158 | -
enterochelin transport (secretion) | enterobactin [cytosol] + hydron [periplasm] → enterobactin [periplasm] + hydron [cytosol] | several | - | IHKEDPDF_00591 | -
putrescine transport in via proton symport | hydron [periplasm] + 1,4-butanediammonium [periplasm] → hydron [cytosol] + 1,4-butanediammonium [cytosol] | several | - | IHKEDPDF_00689 or IHKEDPDF_01297 or IHKEDPDF_02014 | -
putrescine/ornithine antiporter (periplasm) | L-ornithinium(1+) [cytosol] + 1,4-butanediammonium [periplasm] ⇌ L-ornithinium(1+) [periplasm] + 1,4-butanediammonium [cytosol] | several | - | IHKEDPDF_00689 | -
ornithine transport via ABC system (periplasm) | ATP(4-) [cytosol] + H2O [cytosol] + L-ornithinium(1+) [periplasm] → ADP(3-) [cytosol] + hydron [cytosol] + L-ornithinium(1+) [cytosol] + phosphate [cytosol] | several | 3.6.3.21 | IHKEDPDF_02313 and IHKEDPDF_02314 and IHKEDPDF_02312 and IHKEDPDF_02316 | -
arginine/ornithine antiporter (periplasm) | L-argininium(1+) [periplasm] + L-ornithinium(1+) [cytosol] ⇌ L-argininium(1+) [cytosol] + L-ornithinium(1+) [periplasm] | several | - | IHKEDPDF_01606 | -
Arginine/agmatine antiport (periplasm) | agmatinium(2+) [cytosol] + L-argininium(1+) [periplasm] ⇌ agmatinium(2+) [periplasm] + L-argininium(1+) [cytosol] | several | - | IHKEDPDF_04121 | -
L-arginine transport out via proton antiport (cytoplasm to periplasm) | L-argininium(1+) [cytosol] + hydron [periplasm] → L-argininium(1+) [periplasm] + hydron [cytosol] | several | - | IHKEDPDF_02927 | -
L-arginine transport via ABC system (periplasm) | L-argininium(1+) [periplasm] + ATP(4-) [cytosol] + H2O [cytosol] → ADP(3-) [cytosol] + L-argininium(1+) [cytosol] + hydron [cytosol] + phosphate [cytosol] | several | 3.6.3.21 | (IHKEDPDF_02314 and IHKEDPDF_02312 and IHKEDPDF_02316 and IHKEDPDF_02313) or (IHKEDPDF_00863 and IHKEDPDF_00859 and IHKEDPDF_00862 and IHKEDPDF_00861 and IHKEDPDF_00860) | -
Lipoate transport via proton symport (periplasm) | hydron [periplasm] + (R)-lipoic acid [periplasm] → hydron [cytosol] + (R)-lipoic acid [cytosol] | several | - | - | -
shikimate transport in via proton symport (periplasm) | hydron [periplasm] + shikimate [periplasm] → hydron [cytosol] + shikimate [cytosol] | several | - | IHKEDPDF_01982 | -
melibiose transport in via symport (periplasm) | hydron [periplasm] + melibiose [periplasm] → hydron [cytosol] + melibiose [cytosol] | several | - | IHKEDPDF_04126 or IHKEDPDF_00343 | -
melibiose transport in via antiport (periplasm) | hydron [periplasm] + melibiose [cytosol] → hydron [cytosol] + melibiose [periplasm] | several | - | IHKEDPDF_01529 | -
L-rhamnose transport via proton symport (periplasm) | hydron [periplasm] + L-rhamnopyranose [periplasm] → hydron [cytosol] + L-rhamnopyranose [cytosol] | several | - | IHKEDPDF_03907 | -
inosine transport in via proton symport (periplasm) | hydron [periplasm] + inosine [periplasm] → hydron [cytosol] + inosine [cytosol] | several | - | IHKEDPDF_02965 or IHKEDPDF_02412 or IHKEDPDF_02398 | -
inosine transport out via proton antiport (perisplasm) | hydron [periplasm] + inosine [cytosol] → hydron [cytosol] + inosine [periplasm] | several | - | IHKEDPDF_03664 | -
L-Lyxose transport via proton symport (periplasm) | hydron [periplasm] + L-lyxopyranose [periplasm] → hydron [cytosol] + L-lyxopyranose [cytosol] | several | - | IHKEDPDF_03907 | -
S-methylmethionine permease (periplasm) | hydron [periplasm] + S-methyl-L-methionine [periplasm] → hydron [cytosol] + S-methyl-L-methionine [cytosol] | several | - | IHKEDPDF_00261 | -
Lactose transport via proton aniport (periplasm) | hydron [periplasm] + lactose [cytosol] → hydron [cytosol] + lactose [periplasm] | several | - | IHKEDPDF_01529 or IHKEDPDF_02172 or IHKEDPDF_00068 | -
Lactose transport via proton symport (periplasm) | hydron [periplasm] + lactose [periplasm] → hydron [cytosol] + lactose [cytosol] | several | - | IHKEDPDF_00343 | -
D-glucose transport in via proton symport (periplasm) | D-glucopyranose [periplasm] + hydron [periplasm] → D-glucopyranose [cytosol] + hydron [cytosol] | several | - | IHKEDPDF_02944 | -
xanthine transport in via proton symport (periplasm) | hydron [periplasm] + 7H-xanthine [periplasm] → hydron [cytosol] + 7H-xanthine [cytosol] | several | - | IHKEDPDF_02887 or IHKEDPDF_03655 or IHKEDPDF_02892 | -
xanthine reversible transport (periplasm) | 7H-xanthine [periplasm] ⇌ 7H-xanthine [cytosol] | several | - | - | -
guanine transport in via proton symport (periplasm) | guanine [periplasm] + hydron [periplasm] → guanine [cytosol] + hydron [cytosol] | several | - | IHKEDPDF_03655 | -
Guanine transport via diffusion (periplasm) | guanine [periplasm] ⇌ guanine [cytosol] | several | - | IHKEDPDF_02889 or IHKEDPDF_04068 | -
formate transport via proton symport (uptake only, periplasm) | formate [periplasm] + hydron [periplasm] → formate [cytosol] + hydron [cytosol] | several | - | IHKEDPDF_00903 or IHKEDPDF_02501 | -
formate transport via diffusion (cytoplasm to periplasm) | formate [cytosol] → formate [periplasm] | several | - | IHKEDPDF_00903 or IHKEDPDF_02501 | -
manganese (Mn+2) transport in via proton symport (periplasm) | hydron [periplasm] + manganese(2+) [periplasm] → hydron [cytosol] + manganese(2+) [cytosol] | several | - | IHKEDPDF_02397 | -
L-homoserineserine efflux via proton symport | hydron [periplasm] + L-homoserine [cytosol] → hydron [cytosol] + L-homoserine [periplasm] | several | - | IHKEDPDF_00812 or IHKEDPDF_03823 | -
uracil transport in via proton symport (periplasm) | hydron [periplasm] + uracil [periplasm] → hydron [cytosol] + uracil [cytosol] | several | - | IHKEDPDF_02506 or IHKEDPDF_01006 | -
uracil export via facillitated diffusion (periplasm) | uracil [cytosol] → uracil [periplasm] | several | - | - | -
guanosine transport in via proton symport (periplasm) | guanosine [periplasm] + hydron [periplasm] → guanosine [cytosol] + hydron [cytosol] | several | - | IHKEDPDF_02965 | -
guanosine transport out via proton antiport (periplasm) | guanosine [cytosol] + hydron [periplasm] → guanosine [periplasm] + hydron [cytosol] | several | - | IHKEDPDF_03664 | -
Glycine betaine transport via proton symport (periplasm) | glycine betaine [periplasm] + hydron [periplasm] → glycine betaine [cytosol] + hydron [cytosol] | several | - | IHKEDPDF_01805 or IHKEDPDF_04116 | -
Glycine betaine transport via proton antiport (periplasm) | glycine betaine [cytosol] + hydron [periplasm] → glycine betaine [periplasm] + hydron [cytosol] | several | - | IHKEDPDF_00538 | -
Glycine betaine transport via ABC system (periplasm) | ATP(4-) [cytosol] + glycine betaine [periplasm] + H2O [cytosol] → ADP(3-) [cytosol] + glycine betaine [cytosol] + hydron [cytosol] + phosphate [cytosol] | several | - | (IHKEDPDF_02134 and IHKEDPDF_02132 and IHKEDPDF_02133 and IHKEDPDF_02131) or (IHKEDPDF_02679 and IHKEDPDF_02681 and IHKEDPDF_02680) | -
D-galactonate transport via proton symport (periplasm) | D-galactonate [periplasm] + hydron [periplasm] → D-galactonate [cytosol] + hydron [cytosol] | several | - | IHKEDPDF_03694 | -
D-serine transport in via proton symport (periplasm) | hydron [periplasm] + D-serine [periplasm] → hydron [cytosol] + D-serine [cytosol] | several | - | IHKEDPDF_04217 | -
L-threonine efflux transport via proton antiport (periplasm) | hydron [periplasm] + L-threonine zwitterion [cytosol] → hydron [cytosol] + L-threonine zwitterion [periplasm] | several | - | IHKEDPDF_00812 or IHKEDPDF_03822 | -
L-threonine transport via ABC system (periplasm) | ATP(4-) [cytosol] + H2O [cytosol] + L-threonine zwitterion [periplasm] → ADP(3-) [cytosol] + hydron [cytosol] + phosphate [cytosol] + L-threonine zwitterion [cytosol] | several | - | IHKEDPDF_03449 and IHKEDPDF_03448 and IHKEDPDF_03453 and IHKEDPDF_03450 and IHKEDPDF_03447 | -
L-threonine  via sodium symport (periplasm) | sodium(1+) [periplasm] + L-threonine zwitterion [periplasm] → sodium(1+) [cytosol] + L-threonine zwitterion [cytosol] | several | - | IHKEDPDF_03087 | -
L-threonine reversible transport via proton symport (periplasm) | hydron [periplasm] + L-threonine zwitterion [periplasm] → hydron [cytosol] + L-threonine zwitterion [cytosol] | several | - | IHKEDPDF_03112 | -
Orotate transport via proton symport (2 H) (periplasm) | 2 hydron [periplasm] + orotate [periplasm] → 2 hydron [cytosol] + orotate [cytosol] | several | - | IHKEDPDF_03524 | -
D-Malate transport via proton symport (2 H) (periplasm) | 2 hydron [periplasm] + (R)-malate(2-) [periplasm] → 2 hydron [cytosol] + (R)-malate(2-) [cytosol] | several | - | IHKEDPDF_03524 | -
L-phenylalanine transport out (periplasm) | L-phenylalanine zwitterion [cytosol] → L-phenylalanine zwitterion [periplasm] | several | - | IHKEDPDF_01474 | -
L-tyrosine transport out (periplasm) | L-tyrosine [cytosol] → L-tyrosine [periplasm] | several | - | IHKEDPDF_01474 | -
L-tryptophan transport out (periplasm) | L-tryptophan zwitterion [cytosol] → L-tryptophan zwitterion [periplasm] | several | - | IHKEDPDF_01474 | -
taurine transport via ABC system (periplasm) | ATP(4-) [cytosol] + H2O [cytosol] + taurine [periplasm] → ADP(3-) [cytosol] + hydron [cytosol] + phosphate [cytosol] + taurine [cytosol] | several | 3.6.3.36 | IHKEDPDF_00365 and IHKEDPDF_00367 and IHKEDPDF_00366 | -
NMN transport via NMN glycohydrolase (periplasm) | H2O [cytosol] + NMN(-) [periplasm] → hydron [cytosol] + nicotinamide [cytosol] + D-ribofuranose 5-phosphate(2-) [cytosol] | several | 3.2.2.14 | - | -
thiamine transport via ABC system (periplasm) | ATP(4-) [cytosol] + H2O [cytosol] + thiamine(1+) [periplasm] → ADP(3-) [cytosol] + hydron [cytosol] + phosphate [cytosol] + thiamine(1+) [cytosol] | several | - | IHKEDPDF_00063 and IHKEDPDF_00065 and IHKEDPDF_00064 | -
trehalose transport via PEP:Pyr PTS (periplasm) | phosphonatoenolpyruvate [cytosol] + alpha,alpha-trehalose [periplasm] → pyruvate [cytosol] + alpha,alpha-trehalose 6-phosphate(2-) [cytosol] | several | 2.7.1.69 | IHKEDPDF_02424 and IHKEDPDF_04247 and IHKEDPDF_02423 and IHKEDPDF_02422 | -
D-xylose transport via ABC system (periplasm) | ATP(4-) [cytosol] + H2O [cytosol] + D-xylopyranose [periplasm] → ADP(3-) [cytosol] + hydron [cytosol] + phosphate [cytosol] + D-xylopyranose [cytosol] | several | - | IHKEDPDF_03567 and IHKEDPDF_03565 and IHKEDPDF_03566 | -
Cob(1)alamin transport via ABC system (periplasm) | ATP(4-) [cytosol] + cob(I)alamin(1-) [periplasm] + H2O [cytosol] → ADP(3-) [cytosol] + cob(I)alamin(1-) [cytosol] + hydron [cytosol] + phosphate [cytosol] | several | 3.6.3.33 | IHKEDPDF_01714 and IHKEDPDF_00152 and IHKEDPDF_01716 | -
N-Acetyl-D-glucosamine transport via PEP:Pyr PTS  (periplasm) | N-acetyl-D-glucosamine [periplasm] + phosphonatoenolpyruvate [cytosol] → N-acetyl-D-glucosamine 6-phosphate(2-) [cytosol] + pyruvate [cytosol] | several | - | (IHKEDPDF_02423 and IHKEDPDF_02424 and IHKEDPDF_02422 and IHKEDPDF_01097) or (IHKEDPDF_02422 and IHKEDPDF_02423 and IHKEDPDF_00676) | -
N-acetyl-D-mannosamine transport via PTS  (periplasm) | N-acetyl-D-mannosamine [periplasm] + phosphonatoenolpyruvate [cytosol] → N-acetyl-D-mannopyranosamine 6-phosphate(2-) [cytosol] + pyruvate [cytosol] | several | - | IHKEDPDF_02422 and IHKEDPDF_01822 and IHKEDPDF_02423 and IHKEDPDF_01821 and IHKEDPDF_01823 | -
M-diaminopimelic acid ABC transport (periplasm) | meso-2,6-diaminopimelic acid dizwitterion [periplasm] + ATP(4-) [cytosol] + H2O [cytosol] → meso-2,6-diaminopimelic acid dizwitterion [cytosol] + ADP(3-) [cytosol] + hydron [cytosol] + phosphate [cytosol] | several | - | - | -
Na+/Acetate symport (periplasm) | acetate [periplasm] + sodium(1+) [periplasm] → acetate [cytosol] + sodium(1+) [cytosol] | several | - | IHKEDPDF_04071 | -
Dihydroxyacetone transport via facilitated diffusion (periplasm) | dihydroxyacetone [periplasm] ⇌ dihydroxyacetone [cytosol] | several | - | - | -
D-allose transport via ABC system (periplasm) | aldehydo-D-allose [periplasm] + ATP(4-) [cytosol] + H2O [cytosol] → ADP(3-) [cytosol] + aldehydo-D-allose [cytosol] + hydron [cytosol] + phosphate [cytosol] | several | - | IHKEDPDF_04093 and IHKEDPDF_04094 and IHKEDPDF_04092 | -
L-aspartate transport via ABC system (periplasm) | L-aspartate(1-) [periplasm] + ATP(4-) [cytosol] + H2O [cytosol] → ADP(3-) [cytosol] + L-aspartate(1-) [cytosol] + hydron [cytosol] + phosphate [cytosol] | several | 3.6.3.21 | IHKEDPDF_00655 and IHKEDPDF_00653 and IHKEDPDF_00656 and IHKEDPDF_00654 | -
Hypoxanthine transport (periplasm) | hypoxanthine [periplasm] ⇌ hypoxanthine [cytosol] | several | - | IHKEDPDF_04068 or IHKEDPDF_02889 | -
Nicotinic acid uptake (periplasm) | nicotinate [periplasm] → nicotinate [cytosol] | several | - | - | -
Carnitine/butyrobetaine antiporter (periplasm) | (R)-carnitine [periplasm] + 4-(trimethylammonio)butanoate [cytosol] → (R)-carnitine [cytosol] + 4-(trimethylammonio)butanoate [periplasm] | several | - | IHKEDPDF_00037 | -
D-fructose transport via PEP:Pyr PTS (periplasm) | beta-D-fructofuranose [periplasm] + phosphonatoenolpyruvate [cytosol] → beta-D-fructofuranose 1-phosphate(2-) [cytosol] + pyruvate [cytosol] | several | - | IHKEDPDF_02422 and IHKEDPDF_02169 and IHKEDPDF_02171 and IHKEDPDF_02423 | -
D-sorbitol transport via PEP:Pyr PTS (periplasm) | phosphonatoenolpyruvate [cytosol] + D-glucitol [periplasm] → pyruvate [cytosol] + D-glucitol 6-phosphate(2-) [cytosol] | several | - | IHKEDPDF_02423 and IHKEDPDF_02707 and IHKEDPDF_02706 and IHKEDPDF_02705 and IHKEDPDF_02422 | -
butanesulfonate transport via ABC system (periplasm) | ATP(4-) [cytosol] + butane-1-sulfonate [periplasm] + H2O [cytosol] → ADP(3-) [cytosol] + butane-1-sulfonate [cytosol] + hydron [cytosol] + phosphate [cytosol] | several | - | (IHKEDPDF_00933 and IHKEDPDF_00932 and IHKEDPDF_00935) or (IHKEDPDF_00366 and IHKEDPDF_00365 and IHKEDPDF_00367) | -
ethanesulfonate transport via ABC system (periplasm) | ATP(4-) [cytosol] + ethanesulfonate [periplasm] + H2O [cytosol] → ADP(3-) [cytosol] + ethanesulfonate [cytosol] + hydron [cytosol] + phosphate [cytosol] | several | - | IHKEDPDF_00933 and IHKEDPDF_00932 and IHKEDPDF_00935 | -
sulfoacetate transport via ABC system (periplasm) | ATP(4-) [cytosol] + H2O [cytosol] + sulfonatoacetate [periplasm] → ADP(3-) [cytosol] + hydron [cytosol] + phosphate [cytosol] + sulfonatoacetate [cytosol] | several | - | IHKEDPDF_00933 and IHKEDPDF_00932 and IHKEDPDF_00935 | -
protoheme transport via ABC system (periplasm) | ATP(4-) [cytosol] + H2O [cytosol] + ferroheme b(2-) [cytosol] → ADP(3-) [cytosol] + hydron [cytosol] + ferroheme b(2-) [periplasm] + phosphate [cytosol] | several | 3.6.3.41 | IHKEDPDF_02200 and IHKEDPDF_02201 and IHKEDPDF_02199 and IHKEDPDF_02202 and IHKEDPDF_02203 | -
L-methionine S-oxide transport via ABC system (periplasm) | ATP(4-) [cytosol] + H2O [cytosol] + L-methionine (S)-S-oxide [periplasm] → ADP(3-) [cytosol] + hydron [cytosol] + L-methionine (S)-S-oxide [cytosol] + phosphate [cytosol] | several | - | - | -
isethionate transport via ABC system (periplasm) | ATP(4-) [cytosol] + H2O [cytosol] + isethionate [periplasm] → ADP(3-) [cytosol] + hydron [cytosol] + isethionate [cytosol] + phosphate [cytosol] | several | - | (IHKEDPDF_00365 and IHKEDPDF_00366 and IHKEDPDF_00367) or (IHKEDPDF_00932 and IHKEDPDF_00933 and IHKEDPDF_00935) | -